AGORA2 Escherichia coli KTE219: Fructose and mannose metabolism
Organism: Escherichia coli KTE219
29 reactions and 62 genes.

reaction | equation | compartment | EC | gene rule | PMID
alpha-D-mannosyl-3-phosphoglycerate phosphohydrolase | 2-(alpha-D-Mannosyl)-3-phosphoglycerate + H2O ⇌ H+ + 2(alpha-D-Mannosyl)-D-glycerate + phosphate | cytosol | - | WP_001467942.1 | -
D-Fructose 2-phosphate phosphatase | beta-D-Fructose 2-phosphate + H2O ⇌ D-Fructose + H+ + phosphate | cytosol | - | WP_001538879.1 | -
Hexokinase (D-Fructose:ATP) | ATP + D-Fructose → ADP + D-Fructose 6-phosphate + H+ | cytosol | 2.7.1.1, 2.7.1.4 | - | -
ADP:D-fructose-6-phosphate 1-phosphotransferase | ADP + D-Fructose 6-phosphate ⇌ AMP + D-Fructose 1,6-bisphosphate + H+ | cytosol | - | A17C_RS05515 or WP_001361791.1 or WP_000621622.1 | -
mannitol-1-phosphate 5-dehydrogenase | D-Mannitol 1-phosphate + NAD+ ⇌ D-Fructose 6-phosphate + H+ + NADH | cytosol | 1.1.1.17 | (WP_071524622.1 or WP_001774080.1 or A17C_RS27465 or WP_071526771.1 or A17C_RS06280 or WP_071593239.1) or (WP_071524622.1 or WP_001774080.1 or WP_071526771.1 or A17C_RS06280 or A17C_RS27465 or WP_071593239.1) | -
Mannose-6-Phosphate Isomerase | D-Mannose 6-phosphate ⇌ D-Fructose 6-phosphate | cytosol | 5.3.1.8 | A17C_RS14285 or A17C_RS14365 or A17C_RS16680 or WP_001170679.1 | -
sorbitol-6-phosphate dehydrogenase | NAD+ + D-Sorbitol 6-phosphate ⇌ D-Fructose 6-phosphate + H+ + NADH | cytosol | 1.1.1.140 | (A17C_RS03820 or WP_001540415.1 or A17C_RS11385) or (WP_001540415.1 or A17C_RS03820 or A17C_RS11385) | -
Ketohexokinase | ATP + D-Fructose → ADP + D-Fructose 1-phosphate + H+ | cytosol | 2.7.1.3 | A17C_RS04090 | -
D-Fructose 1-Phosphate D-Glyceraldehyde-3-Phosphate-Lyase | D-Fructose 1-phosphate ⇌ Dihydroxyacetone phosphate + D-Glyceraldehyde | cytosol | 4.1.2.13 | A17C_RS10255 or WP_000440772.1 | -
L-fuculose 1-phosphate aldolase | L-Fuculose 1-phosphate ⇌ Dihydroxyacetone phosphate + (S)-lactaldehyde | cytosol | 4.1.2.17 | (A17C_RS10885 or A17C_RS02010) or A17C_RS08940 | -
Rhamnulose-1-phosphate aldolase | L-Rhamnulose 1-phosphate ⇌ Dihydroxyacetone phosphate + (S)-lactaldehyde | cytosol | 4.1.2.19 | A17C_RS04675 or WP_001540285.1 | -
Triokinase | ATP + D-Glyceraldehyde → ADP + Glyceraldehyde 3-phosphate + H+ | cytosol | 2.7.1.28 | A17C_RS21830 | -
xylose isomerase | D-glucose ⇌ D-Fructose | cytosol | 5.3.1.5 | (A17C_RS06455 or WP_001149592.1) or (A17C_RS03795 or WP_001774119.1) | -
ATP:erythritol 4-phosphotransferase | ATP + Erythritol ⇌ ADP + D-Erythritol 4-phosphate | cytosol | - | WP_001538433.1 or A17C_RS04355 or WP_000136804.1 | -
Fructose-2, 6-Bisphosphate 2-Phosphatase | beta-D-fructofuranose 2,6-bisphosphate(4-) + H2O → D-Fructose 6-phosphate + phosphate | cytosol | 3.1.3.46 | A17C_RS04270 or A17C_RS21990 or A17C_RS04275 or A17C_RS04260 | -
L-fucose isomerase | L-fucose ⇌ L-fuculose | cytosol | 5.3.1.25 | WP_000724164.1 or A17C_RS10875 | -
L-fuculokinase | ATP + L-fuculose → ADP + L-Fuculose 1-phosphate + H+ | cytosol | 2.7.1.51 | (A17C_RS10870 or WP_000808354.1) or WP_001171678.1 | -
Fucokinase | ATP + L-fucose → ADP + L-Fucose 1-phosphate + H+ | cytosol | 2.7.1.52 | A17C_RS13735 or WP_000091263.1 | -
Hexokinase (D-Mannose:ATP) | ATP + D-Mannose → ADP + H+ + D-Mannose 6-phosphate | cytosol | 2.7.1.1, 2.7.1.7 | - | -
Phosphomannomutase | D-Mannose 1-phosphate ⇌ D-Mannose 6-phosphate | cytosol | 5.4.2.8 | A17C_RS14370 or A17C_RS14290 | -
Mannose-1-Phosphate Guanylyltransferase (GDP) | GDP + H+ + D-Mannose 1-phosphate → GDP-alpha-D-mannose(2-) + phosphate | cytosol | 2.7.7.22 | (A17C_RS14285 or A17C_RS14365) or (A17C_RS14365 or A17C_RS14285) | -
GDP-D-Mannose Dehydratase | GDP-alpha-D-mannose(2-) → GDP-4-dehydro-6-deoxy-alpha-D-mannose(2-) + H2O | cytosol | 4.2.1.47 | WP_000048190.1 or A17C_RS14265 | -
GDP-L-Fucose Synthase | GDP-4-dehydro-6-deoxy-alpha-D-mannose(2-) + H+ + NADPH → GDP-L-fucose(2-) + NADP+ | cytosol | 1.1.1.271 | A17C_RS14270 | -
Alpha-galactosidase (EC 3.2.1.22) | H2O + mannotriose (beta-1,4) ⇌ D-Galactose + Melibiose | cytosol | 3.2.1.22 | A17C_RS03250 | -
mannitol 1 phosphatase | H2O + D-Mannitol 1-phosphate → D-Mannitol + phosphate | cytosol | - | A17C_RS19790 | -
L-rhamnose isomerase | L-Rhamnose ⇌ L-Rhamnulose | cytosol | 5.3.1.14 | (A17C_RS04670 or WP_001540286.1) or (A17C_RS04670 or WP_001540286.1) | -
rhamnulokinase | ATP + L-Rhamnulose → ADP + H+ + L-Rhamnulose 1-phosphate | cytosol | 2.7.1.5 | WP_000144110.1 or A17C_RS04665 | -
salicylaldehyde:NAD+ oxidoreductase | H2O + NAD+ + Salicylaldehyde ⇌ 2 H+ + NADH + Salicylic acid, o-Hydroxybenzoic acid | cytosol | - | WP_001289157.1 or A17C_RS07130 or WP_000799949.1 | -
L-sorbose 1-phosphate reductase | NADPH + L-Sorbose 1-phosphate ⇌ NADP+ + D-Sorbitol 6-phosphate | cytosol | 1.1.1.- | A17C_RS03845 or WP_000858552.1 or WP_000853184.1 | -

Genes: A17C_RS05515, WP_001361791.1, WP_000621622.1, WP_001467942.1, WP_001538879.1, WP_001538433.1, A17C_RS04355, WP_000136804.1, A17C_RS10255, WP_000440772.1, A17C_RS04270, A17C_RS21990, A17C_RS04275, A17C_RS04260, WP_000724164.1, A17C_RS10875, A17C_RS10870, WP_000808354.1, WP_001171678.1, A17C_RS10885, A17C_RS02010, A17C_RS08940, A17C_RS13735, WP_000091263.1, A17C_RS14270, WP_000048190.1, A17C_RS14265, A17C_RS04090, WP_071524622.1, WP_001774080.1, A17C_RS27465, WP_071526771.1, A17C_RS06280, WP_071593239.1, A17C_RS14285, A17C_RS14365, A17C_RS16680, WP_001170679.1, A17C_RS03250, A17C_RS19790, A17C_RS14370, A17C_RS14290, A17C_RS04670, WP_001540286.1, WP_000144110.1, A17C_RS04665, A17C_RS04675, WP_001540285.1, A17C_RS03820, WP_001540415.1, A17C_RS11385, WP_001289157.1, A17C_RS07130, WP_000799949.1, A17C_RS03845, WP_000858552.1, WP_000853184.1, A17C_RS21830, A17C_RS06455, WP_001149592.1, A17C_RS03795, WP_001774119.1